Metabolite Repair in an organism or community that the file does not name
Subsystem of NP_bin_6_pep (JianfengLiu1/Biohydrogen_GEMs_iMeta), a genome-scale metabolic model of an organism or community that the file does not name. It holds 8 reactions and 2 genes.
The model file names no subsystems; reactions are grouped by the subsystem or pathway that their identifiers have in BiGG, VMH, KEGG or MetaCyc, so a group may be only a fragment of its pathway.

1. NADH hydratase (NADHHR)
   H2O + NADH -> (R)-NADHX  (cytosol)
   Genes: NP_bin_6_GM001368 (can also be spontaneous)

2. NADHX epimerase (NADHXE)
   Adenosine 5'-(3-{5-[(2S)-5-carbamoyl-2-hydroxy-3,4-dihydropyridin-1-yl]-5-deoxy-?-D-ribofuranosyl} dihydrogen diphosphate) <-> (R)-NADHX  (cytosol)
   Genes: NP_bin_6_GM001193

3. NADH hydratase (NADHHS)
   H2O + NADH -> Adenosine 5'-(3-{5-[(2S)-5-carbamoyl-2-hydroxy-3,4-dihydropyridin-1-yl]-5-deoxy-?-D-ribofuranosyl} dihydrogen diphosphate)  (cytosol)
   Genes: NP_bin_6_GM001368 (can also be spontaneous)

4. NADHX dehydratase (NADHXD)
   ADP + Adenosine 5'-(3-{5-[(2S)-5-carbamoyl-2-hydroxy-3,4-dihydropyridin-1-yl]-5-deoxy-?-D-ribofuranosyl} dihydrogen diphosphate) -> AMP + H+ + NADH + Phosphate  (cytosol)
   Genes: NP_bin_6_GM001193

5. NADPH hydratase (NADPHHR)
   H2O + NADPH -> (R)-NADPHX  (cytosol)
   Genes: NP_bin_6_GM001368 (can also be spontaneous)

6. NADPHX epimerase (NADPHXE)
   (R)-NADPHX <-> (S)-NADPHX  (cytosol)
   Genes: NP_bin_6_GM001193

7. NADPHX dehydratase (NADPHXD)
   ADP + (S)-NADPHX -> AMP + H+ + NADPH + Phosphate  (cytosol)
   Genes: NP_bin_6_GM001193

8. NADPH hydratase (NADPHHS)
   H2O + NADPH -> (S)-NADPHX  (cytosol)
   Genes: NP_bin_6_GM001368 (can also be spontaneous)

Genes: NP_bin_6_GM001368, NP_bin_6_GM001193